Transport reactions in Homo sapiens (part 16 of 21)
Subsystem of blankName (saracardoso/Metabolic_Models), a genome-scale metabolic model of Homo sapiens. It holds 4034 reactions and 586 genes.

- H+ [extracellular] + Leucyl-Tryptophanyl-Arginine [extracellular] -> H+ [cytosol] + Leucyl-Tryptophanyl-Arginine [cytosol]. Transport of LeuTrpArg, Extracellular, encoded by SLC15A1 or SLC15A2. Closed in the default model.
- H+ [extracellular] + Leucyl-Tyrosyl-Tyrosine [extracellular] -> H+ [cytosol] + Leucyl-Tyrosyl-Tyrosine [cytosol]. Transport of Leutyrtyr, Extracellular, encoded by SLC15A1 or SLC15A2. Closed in the default model.
- H+ [extracellular] + Leucyl-Valine [extracellular] -> H+ [cytosol] + Leucyl-Valine [cytosol]. Transport of LeuVal, Extracellular, encoded by SLC15A1 or SLC15A2. Closed in the default model.
- H+ [extracellular] + Lysyl-Arginyl-Leucine [extracellular] -> H+ [cytosol] + Lysyl-Arginyl-Leucine [cytosol]. Transport of LysArgLeu, Extracellular, encoded by SLC15A1 or SLC15A2. Closed in the default model.
- H+ [extracellular] + Lysyl-Cysteinyl-Histidine [extracellular] -> H+ [cytosol] + Lysyl-Cysteinyl-Histidine [cytosol]. Transport of LysCysHis, Extracellular, encoded by SLC15A1 or SLC15A2. Closed in the default model.
- H+ [extracellular] + Lysyl-Glutaminyl-Phenylalanine [extracellular] -> H+ [cytosol] + Lysyl-Glutaminyl-Phenylalanine [cytosol]. Transport of LysGlnPhe, Extracellular, encoded by SLC15A1 or SLC15A2. Closed in the default model.
- H+ [extracellular] + Lysyl-Glutamyl-Glutamate [extracellular] -> H+ [cytosol] + Lysyl-Glutamyl-Glutamate [cytosol]. Transport of LysGluGlu, Extracellular, encoded by SLC15A1 or SLC15A2. Closed in the default model.
- H+ [extracellular] + Lysyl-Lysyl-Lysine [extracellular] -> H+ [cytosol] + Lysyl-Lysyl-Lysine [cytosol]. Transport of LysLysLys, Extracellular, encoded by SLC15A1 or SLC15A2. Closed in the default model.
- H+ [extracellular] + Lysyl-Phenylalanyl-Isoleucine [extracellular] -> H+ [cytosol] + Lysyl-Phenylalanyl-Isoleucine [cytosol]. Transport of LysPheIle, Extracellular, encoded by SLC15A1 or SLC15A2. Closed in the default model.
- H+ [extracellular] + Lysyl-Tryptophanyl-Arginine [extracellular] -> H+ [cytosol] + Lysyl-Tryptophanyl-Arginine [cytosol]. Transport of LysTrpArg, Extracellular, encoded by SLC15A1 or SLC15A2. Closed in the default model.
- H+ [extracellular] + Lysyl-Tyrosyl-Isoleucine [extracellular] -> H+ [cytosol] + Lysyl-Tyrosyl-Isoleucine [cytosol]. Transport of LystyrIle, Extracellular, encoded by SLC15A1 or SLC15A2. Closed in the default model.
- H+ [extracellular] + Lysyl-Valyl-Phenylalanine [extracellular] -> H+ [cytosol] + Lysyl-Valyl-Phenylalanine [cytosol]. Transport of LysValPhe, Extracellular, encoded by SLC15A1 or SLC15A2. Closed in the default model.
- H+ [extracellular] + Lysyl-Valyl-Tryptophan [extracellular] -> H+ [cytosol] + Lysyl-Valyl-Tryptophan [cytosol]. Transport of LysValTrp, Extracellular, encoded by SLC15A1 or SLC15A2. Closed in the default model.
- H+ [extracellular] + Methionyl-Arginyl-Leucine [extracellular] -> H+ [cytosol] + Methionyl-Arginyl-Leucine [cytosol]. Transport of MetArgLeu, Extracellular, encoded by SLC15A1 or SLC15A2. Closed in the default model.
- H+ [extracellular] + Methionyl-Asparaginyl-Tyrosine [extracellular] -> H+ [cytosol] + Methionyl-Asparaginyl-Tyrosine [cytosol]. Transport of MetAsntyr, Extracellular, encoded by SLC15A1 or SLC15A2. Closed in the default model.
- H+ [extracellular] + Methionyl-Glutaminyl-Tyrosine [extracellular] -> H+ [cytosol] + Methionyl-Glutaminyl-Tyrosine [cytosol]. Transport of MetGlntyr, Extracellular, encoded by SLC15A1 or SLC15A2. Closed in the default model.
- H+ [extracellular] + Methionyl-Glycyl-Arginine [extracellular] -> H+ [cytosol] + Methionyl-Glycyl-Arginine [cytosol]. Transport of MetGlyArg, Extracellular, encoded by SLC15A1 or SLC15A2. Closed in the default model.
- H+ [extracellular] + Methionyl-Histidyl-Lysine [extracellular] -> H+ [cytosol] + Methionyl-Histidyl-Lysine [cytosol]. Transport of MetHisLys, Extracellular, encoded by SLC15A1 or SLC15A2. Closed in the default model.
- H+ [extracellular] + Methionyl-Methionyl-Isoleucine [extracellular] -> H+ [cytosol] + Methionyl-Methionyl-Isoleucine [cytosol]. Transport of MetMetIle, Extracellular, encoded by SLC15A1 or SLC15A2. Closed in the default model.
- H+ [extracellular] + Methionyl-Phenylalanyl-Arginine [extracellular] -> H+ [cytosol] + Methionyl-Phenylalanyl-Arginine [cytosol]. Transport of MetPheArg, Extracellular, encoded by SLC15A1 or SLC15A2. Closed in the default model.
- H+ [extracellular] + Methionyl-Tryptophanyl-Phenylalanine [extracellular] -> H+ [cytosol] + Methionyl-Tryptophanyl-Phenylalanine [cytosol]. Transport of MetTrpPhe, Extracellular, encoded by SLC15A1 or SLC15A2. Closed in the default model.
- H+ [extracellular] + Phenylalanyl-Asparaginyl-Methionine [extracellular] -> H+ [cytosol] + Phenylalanyl-Asparaginyl-Methionine [cytosol]. Transport of PheAsnMet, Extracellular, encoded by SLC15A1 or SLC15A2. Closed in the default model.
- H+ [extracellular] + Phenylalanyl-Aspartate [extracellular] -> H+ [cytosol] + Phenylalanyl-Aspartate [cytosol]. Transport of PheAsp, Extracellular, encoded by SLC15A1 or SLC15A2. Closed in the default model.
- H+ [extracellular] + Phenylalanyl-Glutaminyl-Phenylalanine [extracellular] -> H+ [cytosol] + Phenylalanyl-Glutaminyl-Phenylalanine [cytosol]. Transport of PheGlnPhe, Extracellular, encoded by SLC15A1 or SLC15A2. Closed in the default model.
- H+ [extracellular] + Phenylalanyl-Leucine [extracellular] -> H+ [cytosol] + Phenylalanyl-Leucine [cytosol]. Transport of PheLeu, Extracellular, encoded by SLC15A1 or SLC15A2. Closed in the default model.
- H+ [extracellular] + Phenylalanyl-Leucyl-Aspartate [extracellular] -> H+ [cytosol] + Phenylalanyl-Leucyl-Aspartate [cytosol]. Transport of PheLeuAsp, Extracellular, encoded by SLC15A1 or SLC15A2. Closed in the default model.
- H+ [extracellular] + Phenylalanyl-Leucyl-Histidine [extracellular] -> H+ [cytosol] + Phenylalanyl-Leucyl-Histidine [cytosol]. Transport of PheLeuHis, Extracellular, encoded by SLC15A1 or SLC15A2. Closed in the default model.
- H+ [extracellular] + Phenylalanyl-Lysyl-Alanine [extracellular] -> H+ [cytosol] + Phenylalanyl-Lysyl-Alanine [cytosol]. Transport of PheLysAla, Extracellular, encoded by SLC15A1 or SLC15A2. Closed in the default model.
- H+ [extracellular] + Phenylalanyl-Lysyl-Proline [extracellular] -> H+ [cytosol] + Phenylalanyl-Lysyl-Proline [cytosol]. Transport of PheLysPro, Extracellular, encoded by SLC15A1 or SLC15A2. Closed in the default model.
- H+ [extracellular] + Phenylalanyl-Phenylalanine [extracellular] -> H+ [cytosol] + Phenylalanyl-Phenylalanine [cytosol]. Transport of PhePhe, Extracellular, encoded by SLC15A1 or SLC15A2. Closed in the default model.
- H+ [extracellular] + Phenylalanyl-Phenylalaninyl-Asparagine [extracellular] -> H+ [cytosol] + Phenylalanyl-Phenylalaninyl-Asparagine [cytosol]. Transport of PhePheAsn, Extracellular, encoded by SLC15A1 or SLC15A2. Closed in the default model.
- H+ [extracellular] + Phenylalanyl-Phenylalaninyl-Threonine [extracellular] -> H+ [cytosol] + Phenylalanyl-Phenylalaninyl-Threonine [cytosol]. Transport of PhePheThr, Extracellular, encoded by SLC15A1 or SLC15A2. Closed in the default model.
- H+ [extracellular] + Phenylalanyl-Prolyl-Arginine [extracellular] -> H+ [cytosol] + Phenylalanyl-Prolyl-Arginine [cytosol]. Transport of PheProArg, Extracellular, encoded by SLC15A1 or SLC15A2. Closed in the default model.
- H+ [extracellular] + Phenylalanyl-Seryl-Tryptophan [extracellular] -> H+ [cytosol] + Phenylalanyl-Seryl-Tryptophan [cytosol]. Transport of PheSerTrp, Extracellular, encoded by SLC15A1 or SLC15A2. Closed in the default model.
- H+ [extracellular] + Phenylalanyl-Threonyl-Lysine [extracellular] -> H+ [cytosol] + Phenylalanyl-Threonyl-Lysine [cytosol]. Transport of PheThrLys, Extracellular, encoded by SLC15A1 or SLC15A2. Closed in the default model.
- H+ [extracellular] + Phenylalanyl-Tryptophanyl-Leucine [extracellular] -> H+ [cytosol] + Phenylalanyl-Tryptophanyl-Leucine [cytosol]. Transport of PheTrpLeu, Extracellular, encoded by SLC15A1 or SLC15A2. Closed in the default model.
- H+ [extracellular] + Phenylalanyl-Tyrosine [extracellular] -> H+ [cytosol] + Phenylalanyl-Tyrosine [cytosol]. Transport of Phetyr, Extracellular, encoded by SLC15A1 or SLC15A2. Closed in the default model.
- H+ [extracellular] + Phenylalanyl-Tyrosinyl-Glutamine [extracellular] -> H+ [cytosol] + Phenylalanyl-Tyrosinyl-Glutamine [cytosol]. Transport of PhetyrGln, Extracellular, encoded by SLC15A1 or SLC15A2. Closed in the default model.
- H+ [extracellular] + Phenylalanyl-Tyrosinyl-Lysine [extracellular] -> H+ [cytosol] + Phenylalanyl-Tyrosinyl-Lysine [cytosol]. Transport of PhetyrLys, Extracellular, encoded by SLC15A1 or SLC15A2. Closed in the default model.
- H+ [extracellular] + Prolyl-Arginyl-Aspartate [extracellular] -> H+ [cytosol] + Prolyl-Arginyl-Aspartate [cytosol]. Transport of ProArgAsp, Extracellular, encoded by SLC15A1 or SLC15A2. Closed in the default model.
- H+ [extracellular] + Prolyl-Arginyl-Cysteine [extracellular] -> H+ [cytosol] + Prolyl-Arginyl-Cysteine [cytosol]. Transport of ProArgCys, Extracellular, encoded by SLC15A1 or SLC15A2. Closed in the default model.
- H+ [extracellular] + Prolyl-Asparaginyl-Cysteine [extracellular] -> H+ [cytosol] + Prolyl-Asparaginyl-Cysteine [cytosol]. Transport of ProAsnCys, Extracellular, encoded by SLC15A1 or SLC15A2. Closed in the default model.
- H+ [extracellular] + Prolyl-Cysteine [extracellular] -> H+ [cytosol] + Prolyl-Cysteine [cytosol]. Transport of ProCys, Extracellular, encoded by SLC15A1 or SLC15A2. Closed in the default model.
- H+ [extracellular] + Prolyl-Glutaminyl-Proline [extracellular] -> H+ [cytosol] + Prolyl-Glutaminyl-Proline [cytosol]. Transport of ProGlnPro, Extracellular, encoded by SLC15A1 or SLC15A2. Closed in the default model.
- H+ [extracellular] + Prolyl-Glutamatsyl-Lysine [extracellular] -> H+ [cytosol] + Prolyl-Glutamatsyl-Lysine [cytosol]. Transport of ProGluLys, Extracellular, encoded by SLC15A1 or SLC15A2. Closed in the default model.
- H+ [extracellular] + Prolyl-Histidine [extracellular] -> H+ [cytosol] + Prolyl-Histidine [cytosol]. Transport of ProHis, Extracellular, encoded by SLC15A1 or SLC15A2. Closed in the default model.
- H+ [extracellular] + Prolyl-Histidyl-Tyrosine [extracellular] -> H+ [cytosol] + Prolyl-Histidyl-Tyrosine [cytosol]. Transport of ProHistyr, Extracellular, encoded by SLC15A1 or SLC15A2. Closed in the default model.
- H+ [extracellular] + Prolyl-Leucyl-Arginine [extracellular] -> H+ [cytosol] + Prolyl-Leucyl-Arginine [cytosol]. Transport of ProLeuArg, Extracellular, encoded by SLC15A1 or SLC15A2. Closed in the default model.
- H+ [extracellular] + Prolyl-Lysyl-Proline [extracellular] -> H+ [cytosol] + Prolyl-Lysyl-Proline [cytosol]. Transport of ProLysPro, Extracellular, encoded by SLC15A1 or SLC15A2. Closed in the default model.
- H+ [extracellular] + Prolyl-Phenylalanine [extracellular] -> H+ [cytosol] + Prolyl-Phenylalanine [cytosol]. Transport of ProPhe, Extracellular, encoded by SLC15A1 or SLC15A2. Closed in the default model.
- H+ [extracellular] + Prolyl-Prolyl-Arginine [extracellular] -> H+ [cytosol] + Prolyl-Prolyl-Arginine [cytosol]. Transport of ProProArg, Extracellular, encoded by SLC15A1 or SLC15A2. Closed in the default model.
- H+ [extracellular] + Prolyl-Prolyl-Proline [extracellular] -> H+ [cytosol] + Prolyl-Prolyl-Proline [cytosol]. Transport of ProProPro, Extracellular, encoded by SLC15A1 or SLC15A2. Closed in the default model.
- H+ [extracellular] + Prolyl-Tryptophanyl-Lysine [extracellular] -> H+ [cytosol] + Prolyl-Tryptophanyl-Lysine [cytosol]. Transport of ProTrpLys, Extracellular, encoded by SLC15A1 or SLC15A2. Closed in the default model.
- H+ [extracellular] + Prolyl-Tryptophanyl-Threonine [extracellular] -> H+ [cytosol] + Prolyl-Tryptophanyl-Threonine [cytosol]. Transport of ProTrpThr, Extracellular, encoded by SLC15A1 or SLC15A2. Closed in the default model.
- H+ [extracellular] + Prolyl-Valyl-Glutamine [extracellular] -> H+ [cytosol] + Prolyl-Valyl-Glutamine [cytosol]. Transport of ProValGln, Extracellular, encoded by SLC15A1 or SLC15A2. Closed in the default model.
- H+ [extracellular] + Seryl-Arginyl-Alanine [extracellular] -> H+ [cytosol] + Seryl-Arginyl-Alanine [cytosol]. Transport of SerArgAla, Extracellular, encoded by SLC15A1 or SLC15A2. Closed in the default model.
- H+ [extracellular] + Seryl-Arginyl-Tryptophan [extracellular] -> H+ [cytosol] + Seryl-Arginyl-Tryptophan [cytosol]. Transport of SerArgTrp, Extracellular, encoded by SLC15A1 or SLC15A2. Closed in the default model.
- H+ [extracellular] + Seryl-Cysteinyl-Arginine [extracellular] -> H+ [cytosol] + Seryl-Cysteinyl-Arginine [cytosol]. Transport of SerCysArg, Extracellular, encoded by SLC15A1 or SLC15A2. Closed in the default model.
- H+ [extracellular] + Seryl-Glycyl-Glutamate [extracellular] -> H+ [cytosol] + Seryl-Glycyl-Glutamate [cytosol]. Transport of SerGlyGlu, Extracellular, encoded by SLC15A1 or SLC15A2. Closed in the default model.
- H+ [extracellular] + Seryl-Lysyl-Histidine [extracellular] -> H+ [cytosol] + Seryl-Lysyl-Histidine [cytosol]. Transport of SerLysHis, Extracellular, encoded by SLC15A1 or SLC15A2. Closed in the default model.
- H+ [extracellular] + Seryl-Phenylalanyl-Lysine [extracellular] -> H+ [cytosol] + Seryl-Phenylalanyl-Lysine [cytosol]. Transport of SerPheLys, Extracellular, encoded by SLC15A1 or SLC15A2. Closed in the default model.
- H+ [extracellular] + Seryl-Tryptophanyl-Histidine [extracellular] -> H+ [cytosol] + Seryl-Tryptophanyl-Histidine [cytosol]. Transport of SerTrpHis, Extracellular, encoded by SLC15A1 or SLC15A2. Closed in the default model.
- H+ [extracellular] + Threonyl-Arginyl-Tyrosine [extracellular] -> H+ [cytosol] + Threonyl-Arginyl-Tyrosine [cytosol]. Transport of ThrArgtyr, Extracellular, encoded by SLC15A1 or SLC15A2. Closed in the default model.
- H+ [extracellular] + Threonyl-Asparaginyl-Tyrosine [extracellular] -> H+ [cytosol] + Threonyl-Asparaginyl-Tyrosine [cytosol]. Transport of ThrAsntyr, Extracellular, encoded by SLC15A1 or SLC15A2. Closed in the default model.
- H+ [extracellular] + Threonyl-Glutaminyl-Glutamate [extracellular] -> H+ [cytosol] + Threonyl-Glutaminyl-Glutamate [cytosol]. Transport of ThrGlnGlu, Extracellular, encoded by SLC15A1 or SLC15A2. Closed in the default model.
- H+ [extracellular] + Threonyl-Glutaminyl-Tyrosine [extracellular] -> H+ [cytosol] + Threonyl-Glutaminyl-Tyrosine [cytosol]. Transport of ThrGlntyr, Extracellular, encoded by SLC15A1 or SLC15A2. Closed in the default model.
- H+ [extracellular] + Threonyl-Histidinyl-Histidine [extracellular] -> H+ [cytosol] + Threonyl-Histidinyl-Histidine [cytosol]. Transport of ThrHisHis, Extracellular, encoded by SLC15A1 or SLC15A2. Closed in the default model.
- H+ [extracellular] + Threonyl-Isoleucyl-Arginine [extracellular] -> H+ [cytosol] + Threonyl-Isoleucyl-Arginine [cytosol]. Transport of ThrIleArg, Extracellular, encoded by SLC15A1 or SLC15A2. Closed in the default model.
- H+ [extracellular] + Threonyl-Methionyl-Arginine [extracellular] -> H+ [cytosol] + Threonyl-Methionyl-Arginine [cytosol]. Transport of ThrMetArg, Extracellular, encoded by SLC15A1 or SLC15A2. Closed in the default model.
- H+ [extracellular] + Threonyl-Phenylalanyl-Arginine [extracellular] -> H+ [cytosol] + Threonyl-Phenylalanyl-Arginine [cytosol]. Transport of ThrPheArg, Extracellular, encoded by SLC15A1 or SLC15A2. Closed in the default model.
- H+ [extracellular] + Threonyl-Seryl-Arginine [extracellular] -> H+ [cytosol] + Threonyl-Seryl-Arginine [cytosol]. Transport of ThrSerArg, Extracellular, encoded by SLC15A1 or SLC15A2. Closed in the default model.
- H+ [extracellular] + Threonyl-Threonyl-Arginine [extracellular] -> H+ [cytosol] + Threonyl-Threonyl-Arginine [cytosol]. Transport of ThrThrArg, Extracellular, encoded by SLC15A1 or SLC15A2. Closed in the default model.
- H+ [extracellular] + Threonyl-Tyrosyl-Methionine [extracellular] -> H+ [cytosol] + Threonyl-Tyrosyl-Methionine [cytosol]. Transport of ThrtyrMet, Extracellular, encoded by SLC15A1 or SLC15A2. Closed in the default model.
- H+ [extracellular] + Tryptophanyl-Alanyl-Proline [extracellular] -> H+ [cytosol] + Tryptophanyl-Alanyl-Proline [cytosol]. Transport of TrpAlaPro, Extracellular, encoded by SLC15A1 or SLC15A2. Closed in the default model.
- H+ [extracellular] + Tryptophanyl-Arginyl-Alanine [extracellular] -> H+ [cytosol] + Tryptophanyl-Arginyl-Alanine [cytosol]. Transport of TrpArgAla, Extracellular, encoded by SLC15A1 or SLC15A2. Closed in the default model.
- H+ [extracellular] + Tryptophanyl-Aspartyl-Aspartate [extracellular] -> H+ [cytosol] + Tryptophanyl-Aspartyl-Aspartate [cytosol]. Transport of TrpAspAsp, Extracellular, encoded by SLC15A1 or SLC15A2. Closed in the default model.
- H+ [extracellular] + Tryptophanyl-Glutaminyl-Glutamine [extracellular] -> H+ [cytosol] + Tryptophanyl-Glutaminyl-Glutamine [cytosol]. Transport of TrpGlnGln, Extracellular, encoded by SLC15A1 or SLC15A2. Closed in the default model.
- H+ [extracellular] + Tryptophanyl-Glutamyl-Glycine [extracellular] -> H+ [cytosol] + Tryptophanyl-Glutamyl-Glycine [cytosol]. Transport of TrpGluGly, Extracellular, encoded by SLC15A1 or SLC15A2. Closed in the default model.
- H+ [extracellular] + Tryptophanyl-Glutamyl-Leucine [extracellular] -> H+ [cytosol] + Tryptophanyl-Glutamyl-Leucine [cytosol]. Transport of TrpGluLeu, Extracellular, encoded by SLC15A1 or SLC15A2. Closed in the default model.
- H+ [extracellular] + Tryptophanyl-Glutamyl-Proline [extracellular] -> H+ [cytosol] + Tryptophanyl-Glutamyl-Proline [cytosol]. Transport of TrpGluPro, Extracellular, encoded by SLC15A1 or SLC15A2. Closed in the default model.
- H+ [extracellular] + Tryptophanyl-Glutamyl-Tyrosine [extracellular] -> H+ [cytosol] + Tryptophanyl-Glutamyl-Tyrosine [cytosol]. Transport of TrpGlutyr, Extracellular, encoded by SLC15A1 or SLC15A2. Closed in the default model.
- H+ [extracellular] + Tryptophanyl-Glycyl-Leucine [extracellular] -> H+ [cytosol] + Tryptophanyl-Glycyl-Leucine [cytosol]. Transport of TrpGlyLeu, Extracellular, encoded by SLC15A1 or SLC15A2. Closed in the default model.
- H+ [extracellular] + Tryptophanyl-Glycyl-Phenylalanine [extracellular] -> H+ [cytosol] + Tryptophanyl-Glycyl-Phenylalanine [cytosol]. Transport of TrpGlyPhe, Extracellular, encoded by SLC15A1 or SLC15A2. Closed in the default model.
- H+ [extracellular] + Tryptophanyl-Glycyl-Valine [extracellular] -> H+ [cytosol] + Tryptophanyl-Glycyl-Valine [cytosol]. Transport of TrpGlyVal, Extracellular, encoded by SLC15A1 or SLC15A2. Closed in the default model.
- H+ [extracellular] + Tryptophanyl-Histidyl-Methionine [extracellular] -> H+ [cytosol] + Tryptophanyl-Histidyl-Methionine [cytosol]. Transport of TrpHisMet, Extracellular, encoded by SLC15A1 or SLC15A2. Closed in the default model.
- H+ [extracellular] + Tryptophanyl-Isoleucyl-Lysine [extracellular] -> H+ [cytosol] + Tryptophanyl-Isoleucyl-Lysine [cytosol]. Transport of TrpIleLys, Extracellular, encoded by SLC15A1 or SLC15A2. Closed in the default model.
- H+ [extracellular] + Tryptophanyl-Isoleucyl-Tryptophan [extracellular] -> H+ [cytosol] + Tryptophanyl-Isoleucyl-Tryptophan [cytosol]. Transport of TrpIleTrp, Extracellular, encoded by SLC15A1 or SLC15A2. Closed in the default model.
- H+ [extracellular] + Tryptophanyl-Leucyl-Valine [extracellular] -> H+ [cytosol] + Tryptophanyl-Leucyl-Valine [cytosol]. Transport of TrpLeuVal, Extracellular, encoded by SLC15A1 or SLC15A2. Closed in the default model.
- H+ [extracellular] + Tryptophanyl-Lysine [extracellular] -> H+ [cytosol] + Tryptophanyl-Lysine [cytosol]. Transport of TrpLys, Extracellular, encoded by SLC15A1 or SLC15A2. Closed in the default model.
- H+ [extracellular] + Tryptophanyl-Methionyl-Arginine [extracellular] -> H+ [cytosol] + Tryptophanyl-Methionyl-Arginine [cytosol]. Transport of TrpMetArg, Extracellular, encoded by SLC15A1 or SLC15A2. Closed in the default model.
- H+ [extracellular] + Tryptophanyl-Methionyl-Valine [extracellular] -> H+ [cytosol] + Tryptophanyl-Methionyl-Valine [cytosol]. Transport of TrpMetVal, Extracellular, encoded by SLC15A1 or SLC15A2. Closed in the default model.
- H+ [extracellular] + Tryptophanyl-Phenylalanine [extracellular] -> H+ [cytosol] + Tryptophanyl-Phenylalanine [cytosol]. Transport of TrpPhe, Extracellular, encoded by SLC15A1 or SLC15A2. Closed in the default model.
- H+ [extracellular] + Tryptophanyl-Prolyl-Glycine [extracellular] -> H+ [cytosol] + Tryptophanyl-Prolyl-Glycine [cytosol]. Transport of TrpProGly, Extracellular, encoded by SLC15A1 or SLC15A2. Closed in the default model.
- H+ [extracellular] + Tryptophanyl-Prolyl-Leucine [extracellular] -> H+ [cytosol] + Tryptophanyl-Prolyl-Leucine [cytosol]. Transport of TrpProLeu, Extracellular, encoded by SLC15A1 or SLC15A2. Closed in the default model.
- H+ [extracellular] + Tryptophanyl-Prolyl-Valine [extracellular] -> H+ [cytosol] + Tryptophanyl-Prolyl-Valine [cytosol]. Transport of TrpProVal, Extracellular, encoded by SLC15A1 or SLC15A2. Closed in the default model.
- H+ [extracellular] + Tryptophanyl-Seryl-Tyrosine [extracellular] -> H+ [cytosol] + Tryptophanyl-Seryl-Tyrosine [cytosol]. Transport of TrpSertyr, Extracellular, encoded by SLC15A1 or SLC15A2. Closed in the default model.
- H+ [extracellular] + Tryptophanyl-Threonyl-Glutamate [extracellular] -> H+ [cytosol] + Tryptophanyl-Threonyl-Glutamate [cytosol]. Transport of TrpThrGlu, Extracellular, encoded by SLC15A1 or SLC15A2. Closed in the default model.
- H+ [extracellular] + Tryptophanyl-Threonyl-Isoleucine [extracellular] -> H+ [cytosol] + Tryptophanyl-Threonyl-Isoleucine [cytosol]. Transport of TrpThrIle, Extracellular, encoded by SLC15A1 or SLC15A2. Closed in the default model.
- H+ [extracellular] + Tryptophanyl-Threonyl-Tyrosine [extracellular] -> H+ [cytosol] + Tryptophanyl-Threonyl-Tyrosine [cytosol]. Transport of TrpThrtyr, Extracellular, encoded by SLC15A1 or SLC15A2. Closed in the default model.
- H+ [extracellular] + Tryptophanyl-Tyrosyl-Glutamine [extracellular] -> H+ [cytosol] + Tryptophanyl-Tyrosyl-Glutamine [cytosol]. Transport of TrptyrGln, Extracellular, encoded by SLC15A1 or SLC15A2. Closed in the default model.
- H+ [extracellular] + Tryptophanyl-Tyrosyl-Tyrosine [extracellular] -> H+ [cytosol] + Tryptophanyl-Tyrosyl-Tyrosine [cytosol]. Transport of Trptyrtyr, Extracellular, encoded by SLC15A1 or SLC15A2. Closed in the default model.
- H+ [extracellular] + Tryptophanyl-Valyl-Aspartate [extracellular] <-> H+ [cytosol] + Tryptophanyl-Valyl-Aspartate [cytosol]. Transport of TrpValAsp, Extracellular, encoded by SLC15A1 or SLC15A2.
- H+ [extracellular] + Tyrosyl-Alanine [extracellular] -> H+ [cytosol] + Tyrosyl-Alanine [cytosol]. Transport of TyrAla, Extracellular, encoded by SLC15A1 or SLC15A2. Closed in the default model.
- H+ [extracellular] + Tyrosyl-Alaninyl-Phenylalanine [extracellular] -> H+ [cytosol] + Tyrosyl-Alaninyl-Phenylalanine [cytosol]. Transport of TyrAlaPhe, Extracellular, encoded by SLC15A1 or SLC15A2. Closed in the default model.
- H+ [extracellular] + Tyrosyl-Arginyl-Glutamate [extracellular] -> H+ [cytosol] + Tyrosyl-Arginyl-Glutamate [cytosol]. Transport of TyrArgGlu, Extracellular, encoded by SLC15A1 or SLC15A2. Closed in the default model.
- H+ [extracellular] + Tyrosyl-Arginyl-Serine [extracellular] -> H+ [cytosol] + Tyrosyl-Arginyl-Serine [cytosol]. Transport of TyrArgSer, Extracellular, encoded by SLC15A1 or SLC15A2. Closed in the default model.
- H+ [extracellular] + Tyrosyl-Aspartyl-Arginine [extracellular] -> H+ [cytosol] + Tyrosyl-Aspartyl-Arginine [cytosol]. Transport of TyrAspArg, Extracellular, encoded by SLC15A1 or SLC15A2. Closed in the default model.
- H+ [extracellular] + Tyrosyl-Cysteinyl-Glycine [extracellular] -> H+ [cytosol] + Tyrosyl-Cysteinyl-Glycine [cytosol]. Transport of TyrCysGly, Extracellular, encoded by SLC15A1 or SLC15A2. Closed in the default model.
- H+ [extracellular] + Tyrosyl-Cysteinyl-Threonine [extracellular] -> H+ [cytosol] + Tyrosyl-Cysteinyl-Threonine [cytosol]. Transport of TyrCysThr, Extracellular, encoded by SLC15A1 or SLC15A2. Closed in the default model.
- H+ [extracellular] + Tyrosyl-Glutamate [extracellular] -> H+ [cytosol] + Tyrosyl-Glutamate [cytosol]. Transport of TyrGlu, Extracellular, encoded by SLC15A1 or SLC15A2. Closed in the default model.
- H+ [extracellular] + Tyrosyl-Leucyl-Arginine [extracellular] -> H+ [cytosol] + Tyrosyl-Leucyl-Arginine [cytosol]. Transport of TyrLeuArg, Extracellular, encoded by SLC15A1 or SLC15A2. Closed in the default model.
- H+ [extracellular] + Tyrosyl-Phenylalanyl-Tyrosine [extracellular] -> H+ [cytosol] + Tyrosyl-Phenylalanyl-Tyrosine [cytosol]. Transport of TyrPhetyr, Extracellular, encoded by SLC15A1 or SLC15A2. Closed in the default model.
- H+ [extracellular] + Tyrosyl-Threonine [extracellular] -> H+ [cytosol] + Tyrosyl-Threonine [cytosol]. Transport of TyrThr, Extracellular, encoded by SLC15A1 or SLC15A2. Closed in the default model.
- H+ [extracellular] + Tyrosyl-Tryptophanyl-Phenylalanine [extracellular] -> H+ [cytosol] + Tyrosyl-Tryptophanyl-Phenylalanine [cytosol]. Transport of TyrTrpPhe, Extracellular, encoded by SLC15A1 or SLC15A2. Closed in the default model.
- H+ [extracellular] + Tyrosyl-Tyrosine [extracellular] -> H+ [cytosol] + Tyrosyl-Tyrosine [cytosol]. Transport of Tyrtyr, Extracellular, encoded by SLC15A1 or SLC15A2. Closed in the default model.
- H+ [extracellular] + Tyrosyl-Valyl-Methionine [extracellular] -> H+ [cytosol] + Tyrosyl-Valyl-Methionine [cytosol]. Transport of TyrValMet, Extracellular, encoded by SLC15A1 or SLC15A2. Closed in the default model.
- H+ [extracellular] + Valyl-Arginyl-Glycine [extracellular] -> H+ [cytosol] + Valyl-Arginyl-Glycine [cytosol]. Transport of ValArgGly, Extracellular, encoded by SLC15A1 or SLC15A2. Closed in the default model.
- H+ [extracellular] + Valyl-Histidyl-Asparagine [extracellular] -> H+ [cytosol] + Valyl-Histidyl-Asparagine [cytosol]. Transport of ValHisAsn, Extracellular, encoded by SLC15A1 or SLC15A2. Closed in the default model.
- H+ [extracellular] + Valyl-Leucyl-Phenylalanine [extracellular] -> H+ [cytosol] + Valyl-Leucyl-Phenylalanine [cytosol]. Transport of ValLeuPhe, Extracellular, encoded by SLC15A1 or SLC15A2. Closed in the default model.
- H+ [extracellular] + Valyl-Lysyl-Tyrosine [extracellular] -> H+ [cytosol] + Valyl-Lysyl-Tyrosine [cytosol]. Transport of ValLystyr, Extracellular, encoded by SLC15A1 or SLC15A2. Closed in the default model.
- H+ [extracellular] + Valyl-Phenylalanyl-Arginine [extracellular] -> H+ [cytosol] + Valyl-Phenylalanyl-Arginine [cytosol]. Transport of ValPheArg, Extracellular, encoded by SLC15A1 or SLC15A2. Closed in the default model.
- H+ [extracellular] + Valyl-Prolyl-Tryptophan [extracellular] -> H+ [cytosol] + Valyl-Prolyl-Tryptophan [cytosol]. Transport of ValProTrp, Extracellular, encoded by SLC15A1 or SLC15A2. Closed in the default model.
- H+ [extracellular] + Valyl-Seryl-Arginine [extracellular] -> H+ [cytosol] + Valyl-Seryl-Arginine [cytosol]. Transport of ValSerArg, Extracellular, encoded by SLC15A1 or SLC15A2. Closed in the default model.
- H+ [extracellular] + Valyl-Tryptophanyl-Phenylalanine [extracellular] -> H+ [cytosol] + Valyl-Tryptophanyl-Phenylalanine [cytosol]. Transport of ValTrpPhe, Extracellular, encoded by SLC15A1 or SLC15A2. Closed in the default model.
- H+ [extracellular] + Valyl-Tryptophanyl-Valine [extracellular] -> H+ [cytosol] + Valyl-Tryptophanyl-Valine [cytosol]. Transport of ValTrpVal, Extracellular, encoded by SLC15A1 or SLC15A2. Closed in the default model.
- H+ [extracellular] + Valyl-Valine [extracellular] -> H+ [cytosol] + Valyl-Valine [cytosol]. Transport of ValVal, Extracellular, encoded by SLC15A1 or SLC15A2. Closed in the default model.
- H+ [extracellular] + Tryptophanyl-Glycyl-Aspartate [extracellular] -> H+ [cytosol] + Tryptophanyl-Glycyl-Aspartate [cytosol]. Transport of TrpGlyAsp, Extracellular, encoded by SLC15A1 or SLC15A2. Closed in the default model.
- 1-Gamma-Linolenoyl-Cholesterol, Cholesterol-Ester (18:3, Delta 6, 9, 12) [extracellular] -> 1-Gamma-Linolenoyl-Cholesterol, Cholesterol-Ester (18:3, Delta 6, 9, 12) [cytosol]. Transport of 1-Gamma-Linolenoyl-Cholesterol, Cholesterol-Ester (18:3, Delta 6, 9, 12), no gene assigned. Closed in the default model.
- 1-Gamma-Linolenoyl-Cholesterol, Cholesterol-Ester (18:3, Delta 6, 9, 12) [cytosol] -> 1-Gamma-Linolenoyl-Cholesterol, Cholesterol-Ester (18:3, Delta 6, 9, 12) [lysosome]. Intracellular Transport of 1-Gamma-Linolenoyl-Cholesterol, Cholesterol-Ester (18:3, Delta 6, 9, 12), no gene assigned. Closed in the default model.
- 1-Linoleoyl-Cholesterol, Cholesterol-Ester (18:2, Delta 9, 12) [extracellular] -> 1-Linoleoyl-Cholesterol, Cholesterol-Ester (18:2, Delta 9, 12) [cytosol]. Transport of 1-Gamma-Linolenoyl-Cholesterol, Cholesterol-Ester (18:2, Delta 9, 12), no gene assigned. Closed in the default model.
- 1-Linoleoyl-Cholesterol, Cholesterol-Ester (18:2, Delta 9, 12) [cytosol] -> 1-Linoleoyl-Cholesterol, Cholesterol-Ester (18:2, Delta 9, 12) [lysosome]. Intracellular Transport of 1-Linoleoyl-Cholesterol, Cholesterol-Ester (18:2, Delta 9, 12), no gene assigned. Closed in the default model.
- 1-Vaccenoyl-Cholesterol, Cholesterol-Ester (18:1, Delta 11) [extracellular] -> 1-Vaccenoyl-Cholesterol, Cholesterol-Ester (18:1, Delta 11) [cytosol]. Transport of 1-Vaccenoyl-Cholesterol, Cholesterol-Ester (18:1, Delta 11), no gene assigned. Closed in the default model.
- 1-Vaccenoyl-Cholesterol, Cholesterol-Ester (18:1, Delta 11) [cytosol] -> 1-Vaccenoyl-Cholesterol, Cholesterol-Ester (18:1, Delta 11) [lysosome]. Intracellular Transport of 1-Vaccenoyl-Cholesterol, Cholesterol-Ester (18:1, Delta 11), no gene assigned. Closed in the default model.
- 1-Timnodnoyl-Cholesterol, Cholesterol-Ester (20:5, Delta 5,8,11,14,17) [extracellular] -> 1-Timnodnoyl-Cholesterol, Cholesterol-Ester (20:5, Delta 5,8,11,14,17) [cytosol]. Transport of 1-Timnodnoyl-Cholesterol, Cholesterol-Ester (20:5, Delta 5, 8, 11, 14, 17), no gene assigned. Closed in the default model.
- 1-Timnodnoyl-Cholesterol, Cholesterol-Ester (20:5, Delta 5,8,11,14,17) [cytosol] -> 1-Timnodnoyl-Cholesterol, Cholesterol-Ester (20:5, Delta 5,8,11,14,17) [lysosome]. Intracellular Transport of 1-Timnodnoyl-Cholesterol, Cholesterol-Ester (20:5, Delta 5, 8, 11, 14, 17), no gene assigned. Closed in the default model.
- Cholesteryl Arachidonate, Cholesterol-Ester (20:4, Delta 5,8,11,14) [extracellular] -> Cholesteryl Arachidonate, Cholesterol-Ester (20:4, Delta 5,8,11,14) [cytosol]. Transport of Cholesteryl Arachidonate, Cholesterol-Ester (20:4, Delta 5, 8, 11, 14), no gene assigned. Closed in the default model.
- Cholesteryl Arachidonate, Cholesterol-Ester (20:4, Delta 5,8,11,14) [cytosol] -> Cholesteryl Arachidonate, Cholesterol-Ester (20:4, Delta 5,8,11,14) [lysosome]. Intracellular Transport of Cholesteryl Arachidonate, Cholesterol-Ester (20:4, Delta 5, 8, 11, 14), no gene assigned. Closed in the default model.
- Cholesteryl Docosahexanoate, Cholesterol-Ester (22:6, Delta 4,7,10,13,16,19) [extracellular] -> Cholesteryl Docosahexanoate, Cholesterol-Ester (22:6, Delta 4,7,10,13,16,19) [cytosol]. Transport of Cholesteryl Docosahexanoate, Cholesterol-Ester (22:6, Delta 4, 7, 10, 13, 16, 19), no gene assigned. Closed in the default model.
- Cholesteryl Docosahexanoate, Cholesterol-Ester (22:6, Delta 4,7,10,13,16,19) [cytosol] -> Cholesteryl Docosahexanoate, Cholesterol-Ester (22:6, Delta 4,7,10,13,16,19) [lysosome]. Intracellular Transport of Cholesteryl Docosahexanoate, Cholesterol-Ester (22:6, Delta 4, 7, 10, 13, 16, 19), no gene assigned. Closed in the default model.
- 3-Hydroxy Butyryl Carnitine [extracellular] <-> 3-Hydroxy Butyryl Carnitine [cytosol]. Transport of 3-Hydroxy Butyryl Carnitine, no gene assigned.
- 3-Hydroxydodecanoylcarnitine [extracellular] <-> 3-Hydroxydodecanoylcarnitine [cytosol]. Transport of 3-Hydroxydodecanoylcarnitine, no gene assigned.
- 3-Hydroxydecanoylcarnitine [extracellular] <-> 3-Hydroxydecanoylcarnitine [cytosol]. Transport of 3-Hydroxydecanoylcarnitine, no gene assigned.
- 3-Hydroxyhexadecenoylcarnitine [extracellular] <-> 3-Hydroxyhexadecenoylcarnitine [cytosol]. Transport of 3-Hydroxyhexadecenoylcarnitine, no gene assigned.
- 3-Hydroxyhexadecanoylcarnitine [extracellular] <-> 3-Hydroxyhexadecanoylcarnitine [cytosol]. Transport of 3-Hydroxyhexadecanoylcarnitine, no gene assigned.
- 3-Hydroxy-Isovaleryl Carnitine [extracellular] <-> 3-Hydroxy-Isovaleryl Carnitine [cytosol]. Transport of 3-Hydroxy-Isovaleryl Carnitine, no gene assigned.
- 3-Hydroxyoctadecadienoylcarnitine [extracellular] <-> 3-Hydroxyoctadecadienoylcarnitine [cytosol]. Transport of 3-Hydroxyoctadecadienoylcarnitine, no gene assigned.
- 3-Hydroxyoctadecanoyl Carnitine [extracellular] <-> 3-Hydroxyoctadecanoyl Carnitine [cytosol]. Transport of 3-Hydroxyoctadecanoyl Carnitine, no gene assigned.
- 3-Hydroxy-Octadecenoyl Carnitine [extracellular] -> 3-Hydroxy-Octadecenoyl Carnitine [cytosol]. Transport of 3-Hydroxy-Octadecenoyl Carnitine, no gene assigned. Closed in the default model.
- 3-Hydroxy-Tetradecanoyl Carnitine [extracellular] <-> 3-Hydroxy-Tetradecanoyl Carnitine [cytosol]. Transport of 3-Hydroxy-Tetradecanoyl Carnitine, no gene assigned.
- 3-Hydroxy Tetradecenoyl-7-Carnitine [extracellular] <-> 3-Hydroxy Tetradecenoyl-7-Carnitine [cytosol]. Transport of 3-Hydroxy Tetradecenoyl-7-Carnitine, no gene assigned.
- 3-Hydroxy Trans7,10-Hexadecadienoyl Carnitine [extracellular] <-> 3-Hydroxy Trans7,10-Hexadecadienoyl Carnitine [cytosol]. Transport of 3-Hydroxy Trans7, 10-Hexadecadienoyl Carnitine, no gene assigned.
- 3-Hydroxy Trans5,8Tetradecadienoyl Carnitine [extracellular] <-> 3-Hydroxy Trans5,8Tetradecadienoyl Carnitine [cytosol]. Transport of 3-Hydroxy Trans5, 8Tetradecadienoyl Carnitine, no gene assigned.
- Decenoyl Carnitine [extracellular] -> Decenoyl Carnitine [cytosol]. Transport of Decenoyl Carnitine, no gene assigned. Closed in the default model.
- Decanoyl Carnitine [extracellular] <-> Decanoyl Carnitine [cytosol]. Transport of Decanoyl Carnitine, no gene assigned.
- Sebacoyl Carnitine [extracellular] <-> Sebacoyl Carnitine [cytosol]. Transport of Sebacoyl Carnitine, no gene assigned.
- Dodecanedioyl Carnitine [extracellular] <-> Dodecanedioyl Carnitine [cytosol]. Transport of Dodecanedioyl Carnitine, no gene assigned.
- Hexadecanedioic Acid Mono-L-Carnitine Ester [extracellular] <-> Hexadecanedioic Acid Mono-L-Carnitine Ester [cytosol]. Transport of Hexadecanedioic Acid Mono-L-Carnitine Ester, no gene assigned.
- Malonyl Carnitine [extracellular] <-> Malonyl Carnitine [cytosol]. Transport of Malonyl Carnitine, no gene assigned.
- Succinyl Carnitine [extracellular] <-> Succinyl Carnitine [cytosol]. Transport of Succinyl Carnitine, no gene assigned.
- Tiglyl Carnitine [extracellular] <-> Tiglyl Carnitine [cytosol]. Transport of Tiglyl Carnitine, no gene assigned.
- Glutaryl Carnitine [extracellular] <-> Glutaryl Carnitine [cytosol]. Transport of Glutaryl Carnitine, no gene assigned.
- Adipoyl Carnitine [extracellular] <-> Adipoyl Carnitine [cytosol]. Transport of Adipoyl Carnitine, no gene assigned.
- Octenoyl Carnitine [extracellular] -> Octenoyl Carnitine [cytosol]. Transport of Octenoyl Carnitine, no gene assigned. Closed in the default model.
- L-octanoylcarnitine [extracellular] <-> L-octanoylcarnitine [cytosol]. Transport of Octanoyl Carnitine, no gene assigned.
- Suberyl Carnitine [extracellular] <-> Suberyl Carnitine [cytosol]. Transport of Suberyl Carnitine, no gene assigned.
- Lauroyl Carnitine [extracellular] -> Lauroyl Carnitine [cytosol]. Transport of Lauroyl Carnitine, no gene assigned. Closed in the default model.
- Dodecenoyl Carnitine [extracellular] -> Dodecenoyl Carnitine [cytosol]. Transport of Dodecenoyl Carnitine, no gene assigned. Closed in the default model.
- Decadienoyl Carnitine [extracellular] -> Decadienoyl Carnitine [cytosol]. Transport of Decadienoyl Carnitine, no gene assigned. Closed in the default model.
- Isovaleryl Carnitine [extracellular] <-> Isovaleryl Carnitine [cytosol]. Transport of Isovaleryl Carnitine, no gene assigned.
- Tetradecadienoyl Carnitine [extracellular] -> Tetradecadienoyl Carnitine [cytosol]. Transport of Tetradecadienoyl Carnitine, no gene assigned. Closed in the default model.
- Tetradecenoyl Carnitine [extracellular] -> Tetradecenoyl Carnitine [cytosol]. Transport of Tetradecenoyl Carnitine, no gene assigned. Closed in the default model.
- hippurate [mitochondria] <-> hippurate [cytosol]. Intracellular Transport for Benzoyl-Glycine, no gene assigned.
- hippurate [cytosol] <-> hippurate [extracellular]. Transport of Hippurate (Benzoylglycine), Extracellular, no gene assigned.
- phenylacetylglycine [mitochondria] -> phenylacetylglycine [cytosol]. Transport of Phenylacetylglycine, Mitochondrial, no gene assigned. Closed in the default model.
- phenylacetylglycine [cytosol] -> phenylacetylglycine [extracellular]. Transport of phenylacetylglycine, no gene assigned. PMID 19072164. Closed in the default model.